EMBL GEMs Abiotrophia defectiva ATCC 49176: Transport, Outer Membrane Porin
Organism: Abiotrophia defectiva ATCC 49176
30 reactions and 2 genes.
The model file names no subsystems; reactions are grouped by the subsystem or pathway that their identifiers have in BiGG, VMH, KEGG or MetaCyc, so a group may be only a fragment of its pathway.

reaction | equation | compartment | EC | gene rule | PMID
12PPDRtex: (R)-Propane-1,2-diol transport via diffusion (extracellular to periplasm) | (R)-Propane-1,2-diol [extracellular space] ⇌ (R)-Propane-1,2-diol [periplasm] | several | - | - | -
23CAMPtex: 23cAMP transport via diffusion (extracellular to periplasm) | 2',3'-Cyclic AMP [extracellular space] ⇌ 2',3'-Cyclic AMP [periplasm] | several | - | - | -
23CCMPtex: 23cCMP transport via diffusion (extracellular to periplasm) | 2',3'-Cyclic CMP [extracellular space] ⇌ 2',3'-Cyclic CMP [periplasm] | several | - | - | -
23CUMPtex: 23cUMP transport via diffusion (extracellular to periplasm) | 2',3'-Cyclic UMP [extracellular space] ⇌ 2',3'-Cyclic UMP [periplasm] | several | - | - | -
ADEtex: Adenine transport via diffusion (extracellular to periplasm) | Adenine [extracellular space] ⇌ Adenine [periplasm] | several | - | - | -
ASCBtex: L-ascorbate transport via diffusion (extracellular to periplasm) | L-Ascorbate [extracellular space] ⇌ L-Ascorbate [periplasm] | several | - | - | -
CD2tex: Cadmium (Cd+2) transport via diffusion (extracellular to periplasm) | Cadmium [extracellular space] ⇌ Cadmium [periplasm] | several | - | - | -
CLBtex: Cellobiose transport transport via diffusion extracellular to periplasm | Cellobiose [extracellular space] ⇌ Cellobiose [periplasm] | several | - | FOC79_RS02470 [WP_023391264_1] or FOC79_RS02600 [WP_023391292_1] | -
CLBtpp: Cellobiose transport via permease | Cellobiose [periplasm] → Cellobiose [cytosol] | several | - | - | -
CLtex: Chloride (Cl-1) transport via diffusion (extracellular to periplasm) | Chloride [extracellular space] ⇌ Chloride [periplasm] | several | - | - | -
COBALT2tex: Cobalt (Co+2) transport via diffusion (extracellular to periplasm) | Co2+ [extracellular space] ⇌ Co2+ [periplasm] | several | - | - | -
CRNtex: L-carnitine transport via diffusion (extracellular to periplasm) | L-Carnitine [extracellular space] ⇌ L-Carnitine [periplasm] | several | - | - | -
DARBtex: D-arabinose transport via diffusion (extracellular to periplasm) | D Arabinose [extracellular space] ⇌ D Arabinose [periplasm] | several | - | FOC79_RS02470 [WP_023391264_1] or FOC79_RS02600 [WP_023391292_1] | -
DDGLCNtex: 2-dehydro-3-deoxy-D-gluconate transport via diffusion (extracellular to periplasm) | 2-Dehydro-3-deoxy-D-gluconate [extracellular space] ⇌ 2-Dehydro-3-deoxy-D-gluconate [periplasm] | several | - | - | -
FE2tex: Iron (II) transport via diffusion (extracellular to periplasm) | Fe2+ [extracellular space] ⇌ Fe2+ [periplasm] | several | - | - | -
FEROXBtex: Ferrioxamine B transport via diffusion extracellular to periplasm | Ferrioxamine-B [extracellular space] ⇌ Ferrioxamine-B [periplasm] | several | - | - | -
GALBDtex: Beta D-galactose transport via diffusion (extracellular to periplasm) | Beta D-Galactose [extracellular space] ⇌ Beta D-Galactose [periplasm] | several | - | - | -
GLCtex: Glucose transport via diffusion (extracellular to periplasm) | D-Glucose [extracellular space] ⇌ D-Glucose [periplasm] | several | - | - | -
GLCURtex: D-glucuronat transport via diffusion (extracellular to periplasm) | D-Glucuronate [extracellular space] ⇌ D-Glucuronate [periplasm] | several | - | - | -
H2Otex: H2O transport via diffusion (extracellular to periplasm) | H2O [extracellular space] ⇌ H2O [periplasm] | several | - | none (spontaneous) | -
HG2tex: Mercury (Hg+2) transport via diffusion (extracellular to periplasm) | Hg2+ [extracellular space] ⇌ Hg2+ [periplasm] | several | - | - | -
ICITtex: Citrate transport via diffusion extracellular to periplasm | Isocitrate [extracellular space] ⇌ Isocitrate [periplasm] | several | - | FOC79_RS02600 [WP_023391292_1] | -
MELIBtex: Melibiose transport via diffusion (extracellular to periplasm) | Melibiose [extracellular space] ⇌ Melibiose [periplasm] | several | - | - | -
MG2tex: Magnesium (Mg+2) transport via diffusion (extracellular to periplasm) | Magnesium [extracellular space] ⇌ Magnesium [periplasm] | several | - | - | -
NH4tex: Ammonia transport via diffusion (extracellular to periplasm) | Ammonium [extracellular space] ⇌ Ammonium [periplasm] | several | - | none (spontaneous) | -
PTRCtex: Putrescine transport via diffusion (extracellular to periplasm) | Putrescine [extracellular space] ⇌ Putrescine [periplasm] | several | - | - | -
RAFFtex: Raffinose transport transport via diffusion extracellular to periplasm | Raffinose [extracellular space] ⇌ Raffinose [periplasm] | several | - | FOC79_RS02470 [WP_023391264_1] or FOC79_RS02600 [WP_023391292_1] | -
RIBtex: Ribose transport via diffusion (extracellular to periplasm) | D-Ribose [extracellular space] ⇌ D-Ribose [periplasm] | several | - | - | -
SALCHSXtex: Salmochelin SX via diffusion extracellular to periplasm | Salmochelin-SX [extracellular space] ⇌ Salmochelin-SX [periplasm] | several | - | FOC79_RS02600 [WP_023391292_1] | -
SUCRtex: Sucrose transport transport via diffusion (extracellular to periplasm) | Sucrose [extracellular space] ⇌ Sucrose [periplasm] | several | - | - | -